Cardiolipin Biosynthesis CL(12:0/i-18:0/i-18:0/i-20:0) (PW196340)

Organism: Homo sapiens
Category: Metabolic

Description:
Cardiolipin (CL) is an important component of the inner mitochondrial membrane where it constitutes about 20% of the total lipid composition. It is essential for the optimal function of numerous enzymes that are involved in mitochondrial energy metabolism (Wikipedia). Cardiolipin biosynthesis occurs mainly in the mitochondria, but there also exists an alternative synthesis route for CDP-diacylglycerol that takes place in the endoplasmic reticulum. This second route may supplement this pathway. All membrane-localized enzymes are coloured dark green in the image. First, dihydroxyacetone phosphate (or glycerone phosphate) from glycolysis is used by the cytosolic enzyme glycerol-3-phosphate dehydrogenase [NAD(+)] to synthesize sn-glycerol 3-phosphate. Second, the mitochondrial outer membrane enzyme glycerol-3-phosphate acyltransferase esterifies an acyl-group to the sn-1 position of sn-glycerol 3-phosphate to form 1-acyl-sn-glycerol 3-phosphate (lysophosphatidic acid or LPA). Third, the enzyme 1-acyl-sn-glycerol-3-phosphate acyltransferase converts LPA into phosphatidic acid (PA or 1,2-diacyl-sn-glycerol 3-phosphate) by esterifying an acyl-group to the sn-2 position of the glycerol backbone. PA is then transferred to the inner mitochondrial membrane to continue cardiolipin synthesis. Fourth, magnesium-dependent phosphatidate cytidylyltransferase catalyzes the conversion of PA into CDP-diacylglycerol. Fifth, CDP-diacylglycerol--glycerol-3-phosphate 3-phosphatidyltransferase synthesizes phosphatidylglycerophosphate (PGP). Sixth, phosphatidylglycerophosphatase and protein-tyrosine phosphatase dephosphorylates PGP to form phosphatidylglycerol (PG). Last, cardiolipin synthase catalyzes the synthesis of cardiolipin by transferring a phosphatidyl group from a second CDP-diacylglycerol to PG. It requires a divalent metal cation cofactor.

Proteins:
Glycerol-3-phosphate dehydrogenase [NAD(+)], cytoplasmic (GPD1, P21695); 1-Acyl-sn-glycerol-3-phosphate acyltransferase epsilon (AGPAT5, Q9NUQ2); Phosphatidate cytidylyltransferase 2 (CDS2, O95674); CDP-diacylglycerol--glycerol-3-phosphate 3-phosphatidyltransferase, mitochondrial (PGS1, Q32NB8); Phosphatidylglycerophosphatase and protein-tyrosine phosphatase 1 (PTPMT1, Q8WUK0); Cardiolipin synthase (CRLS1, Q9UJA2); Glycerol-3-phosphate acyltransferase

Genes in the diagram:
GPAM

Metabolites:
CDP-DG(i-18:0/i-20:0); Coenzyme A; Cytidine monophosphate; Cytidine triphosphate; Dihydroxyacetone phosphate; Glycerol 3-phosphate; Hydrogen Ion; Isooctadecanoyl-CoA; Lauroyl-CoA; LysoPA(12:0/0:0); NAD; NADH; PG(16:0/16:0); Phosphate; Pyrophosphate; Water

Reactions among these elements:
1. Dihydroxyacetone phosphate + NADH => Glycerol 3-phosphate + NAD; catalyst: Glycerol-3-phosphate dehydrogenase [NAD(+)], cytoplasmic (GPD1)
2. Lauroyl-CoA + Glycerol 3-phosphate => Coenzyme A + LysoPA(12:0/0:0); catalyst: Glycerol-3-phosphate acyltransferase (GPAM), glycerol-3-phosphate acyltransferase

References:
PMID 16678169, PMID 21173190, PMID 22409430, PMID 18238778, PMID 16460752